A KEGG organism pathway
Organism: Burkholderia pseudomallei MSHR305 (Prokaryotes > Bacteria > Betaproteobacteria > Burkholderia) (part 2 of 3)
Derived from the reference map by orthology, which does not show that the pathway is active here.

## Reaction sequence 17 (genes listed for only part of it)
5. 2,3,4,5-Tetrahydrodipicolinate <=> LL-2,6-Diaminoheptanedioate. Reaction R07613. No gene is listed for this step.
6. LL-2,6-Diaminoheptanedioate <=> meso-2,6-Diaminoheptanedioate (R02735, EC 5.1.1.7). Catalysed by diaminopimelate epimerase: dapF (BDL_1781).
7. meso-2,6-Diaminoheptanedioate <=> L-Lysine. meso-2,6-Diaminoheptanedioate <=> L-Lysine + CO2 (R00451, EC 4.1.1.20). Catalysed by diaminopimelate decarboxylase: BDL_1494, lysA (BDL_2220), BDL_6203.

## Reaction sequence 18 (genes listed for only part of it)
1. Ammonia <=> L-Glutamine. ATP + L-Glutamate + Ammonia <=> ADP + Orthophosphate + L-Glutamine (R00253, EC 6.3.1.2). Catalysed by glutamine synthetase: BDL_3154, glnA (BDL_3171), BDL_3697.
2. L-Glutamine <=> Carbamoyl phosphate. 2 ATP + L-Glutamine + HCO3- + H2O <=> 2 ADP + Orthophosphate + L-Glutamate + Carbamoyl phosphate (R00575, EC 6.3.5.5). Catalysed by carbamoyl-phosphate synthase large subunit: carB (BDL_665); carbamoyl-phosphate synthase small subunit: carA (BDL_667).
3. Carbamoyl phosphate <=> L-Citrulline. Carbamoyl phosphate + L-Ornithine <=> Orthophosphate + L-Citrulline (R01398, EC 2.1.3.3). Catalysed by ornithine carbamoyltransferase: argF (BDL_1157), argF (BDL_266).
4. L-Citrulline <=> N-(L-Arginino)succinate. ATP + L-Citrulline + L-Aspartate <=> AMP + Diphosphate + N-(L-Arginino)succinate (R01954, EC 6.3.4.5). Catalysed by argininosuccinate synthase: argG (BDL_1686), argG (BDL_241).
5. N-(L-Arginino)succinate <=> L-Arginine. N-(L-Arginino)succinate <=> Fumarate + L-Arginine (R01086, EC 4.3.2.1). Catalysed by argininosuccinate lyase: argH (BDL_1030), BDL_235, argH (BDL_240), BDL_3330.
6. L-Arginine <=> CO2 + Ammonia. Reaction R13308. No gene is listed for this step.

## Reaction sequence 19 (genes listed for only part of it)
1. D-Glucose 1-phosphate <=> ADP-glucose. Reaction R00948. No gene is listed for this step.
2. ADP-glucose <=> Amylose. Reaction R02421. No gene is listed for this step.
3. Amylose <=> Starch (R02110, EC 2.4.1.18). Catalysed by 1,4-alpha-glucan branching enzyme: glgB (BDL_615).
4. Starch <=> Maltodextrin. Starch + n H2O <=> (n+1) Maltodextrin (R11261, EC 3.2.1.68). Catalysed by isoamylase: glgX (BDL_616).
5. Maltodextrin <=> 1-alpha-D-[(1->4)-alpha-D-Glucosyl](n-1)-alpha-D-glucopyranoside (R01824, EC 5.4.99.15). Catalysed by (1->4)-alpha-D-glucan 1-alpha-D-glucosylmutase: treY (BDL_619).
6. 1-alpha-D-[(1->4)-alpha-D-Glucosyl](n-1)-alpha-D-glucopyranoside <=> alpha,alpha-Trehalose. 1-alpha-D-[(1->4)-alpha-D-Glucosyl](n-1)-alpha-D-glucopyranoside + H2O <=> alpha,alpha-Trehalose + Maltodextrin (R11256, EC 3.2.1.141). Catalysed by maltooligosyltrehalose trehalohydrolase: treZ (BDL_617).

## Reaction sequence 20 (genes listed for only part of it)
1. Dimethylallyl diphosphate + Isopentenyl diphosphate <=> Geranyl diphosphate. Dimethylallyl diphosphate + Isopentenyl diphosphate <=> Diphosphate + Geranyl diphosphate (R01658, EC 2.5.1.1). Catalysed by farnesyl diphosphate synthase: BDL_5162.
2. Geranyl diphosphate + Isopentenyl diphosphate <=> trans,trans-Farnesyl diphosphate. Geranyl diphosphate + Isopentenyl diphosphate <=> Diphosphate + trans,trans-Farnesyl diphosphate (R02003, EC 2.5.1.10). Catalysed by farnesyl diphosphate synthase: BDL_5162.
3. trans,trans-Farnesyl diphosphate + Isopentenyl diphosphate <=> Geranylgeranyl diphosphate. Reaction R02061. No gene is listed for this step.

## Further reactions
  trans,trans-Farnesyl diphosphate <=> Presqualene diphosphate. 2 trans,trans-Farnesyl diphosphate <=> Diphosphate + Presqualene diphosphate (R00702, EC 2.5.1.21). Catalysed by farnesyl-diphosphate farnesyltransferase: BDL_6125.
  Presqualene diphosphate <=> Squalene. Presqualene diphosphate + NADPH + H+ <=> Diphosphate + Squalene + NADP+ (R02872, EC 2.5.1.21). Catalysed by farnesyl-diphosphate farnesyltransferase: BDL_6125.
  3-Oxo-OPC8-CoA <=> OPC6-CoA. OPC6-CoA + Acetyl-CoA <=> CoA + 3-Oxo-OPC8-CoA (R07891, EC 2.3.1.16). Catalysed by acetyl-CoA acyltransferase: BDL_3504, BDL_1354.
  3-Oxo-OPC6-CoA <=> OPC4-CoA. OPC4-CoA + Acetyl-CoA <=> CoA + 3-Oxo-OPC6-CoA (R07895, EC 2.3.1.16). Catalysed by acetyl-CoA acyltransferase: BDL_3504, BDL_1354.
  3-Oxo-OPC4-CoA <=> (+)-7-Isojasmonic acid CoA. (+)-7-Isojasmonic acid CoA + Acetyl-CoA <=> CoA + 3-Oxo-OPC4-CoA (R07899, EC 2.3.1.16). Catalysed by acetyl-CoA acyltransferase: BDL_3504, BDL_1354.
  Geranylgeranyl diphosphate <=> Prephytoene diphosphate. 2 Geranylgeranyl diphosphate <=> Diphosphate + Prephytoene diphosphate (R02065, EC 2.5.1.32). Catalysed by 15-cis-phytoene synthase: hpnD (BDL_3460).
  Prephytoene diphosphate <=> 15-cis-Phytoene. Prephytoene diphosphate <=> Diphosphate + 15-cis-Phytoene (R04218, EC 2.5.1.32). Catalysed by 15-cis-phytoene synthase: hpnD.
  Acetyl-CoA <=> Acetoacetyl-CoA. 2 Acetyl-CoA <=> CoA + Acetoacetyl-CoA (R00238, EC 2.3.1.16, 2.3.1.9). Catalysed by acetyl-CoA C-acetyltransferase: BDL_1611, BDL_1882, BDL_3504, BDL_82, BDL_88; acetyl-CoA acyltransferase: BDL_3504, BDL_1354.
  trans-Anhydromevalonate 5-phosphate <=> Isopentenyl phosphate. trans-Anhydromevalonate 5-phosphate <=> Isopentenyl phosphate + CO2 (R12895, EC 4.1.1.126). Catalysed by flavin prenyltransferase: BDL_2334.
  5-Methylphenazine-1-carboxylate <=> Pyocyanine. 5-Methylphenazine-1-carboxylate + NADH + Oxygen <=> Pyocyanine + NAD+ + CO2 + H2O (R11346, EC 1.14.13.218). Catalysed by 5-methylphenazine-1-carboxylate 1-monooxygenase: BDL_5573.
  Chorismate <=> Isochorismate (R01717, EC 5.4.4.2). Catalysed by salicylate biosynthesis isochorismate synthase: BDL_3810.
  2-Phosphoglycolate <=> Glycolate. 2-Phosphoglycolate + H2O <=> Glycolate + Orthophosphate (R01334, EC 3.1.3.18). Catalysed by phosphoglycolate phosphatase: gph (BDL_2366), BDL_2991.
  Glycolate + Oxygen <=> Glyoxylate + Hydrogen peroxide (R00475, EC 1.1.3.15). Catalysed by glycolate dehydrogenase FAD-linked subunit: BDL_2601; glycolate dehydrogenase FAD-binding subunit: BDL_2600; glycolate dehydrogenase iron-sulfur subunit: BDL_2599.
  Hydrogen peroxide <=> Oxygen. 2 Hydrogen peroxide <=> Oxygen + 2 H2O (R00009, EC 1.11.1.6). Catalysed by catalase: BDL_1872, BDL_4287, BDL_5686.
  Glyoxylate + L-Glutamate <=> 2-Oxoglutarate + Glycine. Glycine + 2-Oxoglutarate <=> Glyoxylate + L-Glutamate (R00372, EC 2.6.1.-). Catalysed by 2-aminoadipate transaminase: BDL_4774, BDL_950.
  Glycine <=> L-Serine. 5,10-Methylenetetrahydrofolate + Glycine + H2O <=> Tetrahydrofolate + L-Serine (R00945, EC 2.1.2.1). Catalysed by glycine hydroxymethyltransferase: BDL_2688, glyA2 (BDL_3775).
  Hydroxypyruvate <=> D-Glycerate. D-Glycerate + NAD+ <=> Hydroxypyruvate + NADH + H+ (R01388, EC 1.1.1.81). Catalysed by glyoxylate/hydroxypyruvate/2-ketogluconate reductase: ghrB (BDL_126), BDL_2982; glyoxylate/hydroxypyruvate reductase: BDL_1647.
  Hydroxypyruvate <=> D-Glycerate. D-Glycerate + NADP+ <=> Hydroxypyruvate + NADPH + H+ (R01392, EC 1.1.1.79, 1.1.1.81). Catalysed by glyoxylate/hydroxypyruvate/2-ketogluconate reductase: ghrB, BDL_2982; glyoxylate/hydroxypyruvate reductase: BDL_1647.
  Glycine <=> Ammonia. Glycine + Tetrahydrofolate + NAD+ <=> 5,10-Methylenetetrahydrofolate + Ammonia + CO2 + NADH + H+ (R01221, EC 1.4.1.27). Catalysed by glycine cleavage system P protein (glycine dehydrogenase): gcvP (BDL_2016); dihydrolipoyl dehydrogenase: lpdA (BDL_3191), lpdA (BDL_440), lpdA (BDL_5745); glycine cleavage system T protein (aminomethyltransferase): gcvT (BDL_2018); glycine cleavage system H protein: gcvH (BDL_2017).
  Demethylmenaquinol <=> Menaquinol. Demethylmenaquinol + S-Adenosyl-L-methionine <=> Menaquinol + S-Adenosyl-L-homocysteine (R09736, EC 2.1.1.163). Catalysed by demethylmenaquinone methyltransferase / 2-methoxy-6-polyprenyl-1,4-benzoquinol methylase: BDL_1367.
  3,4-Dihydroxy-L-phenylalanine <=> 4,5-seco-Dopa. 3,4-Dihydroxy-L-phenylalanine + Oxygen <=> 4,5-seco-Dopa (R08836, EC 1.13.11.-). Catalysed by 4,5-DOPA dioxygenase extradiol: BDL_2333.
  D-Fructose 6-phosphate <=> D-Mannose 6-phosphate. D-Mannose 6-phosphate <=> D-Fructose 6-phosphate (R00772, EC 5.3.1.8). Catalysed by mannose-1-phosphate guanylyltransferase / mannose-6-phosphate isomerase: BDL_1400, BDL_2634, BDL_5236.
  D-Mannose 6-phosphate <=> D-Mannose 1-phosphate (R01818, EC 5.4.2.8). Catalysed by phosphomannomutase / phosphoglucomutase: BDL_2780.
  D-Mannose 1-phosphate <=> GDP-mannose. GTP + D-Mannose 1-phosphate <=> Diphosphate + GDP-mannose (R00885, EC 2.7.7.13). Catalysed by mannose-1-phosphate guanylyltransferase / mannose-6-phosphate isomerase: BDL_1400, BDL_2634, BDL_5236.
  L-Galactose <=> L-Galactono-1,4-lactone. L-Galactose + NAD+ <=> L-Galactono-1,4-lactone + NADH + H+ (R07675, EC 1.1.1.122). Catalysed by D-threo-aldose 1-dehydrogenase: pld1 (BDL_4018).
  Isopenicillin N <=> Penicillin N (R04147, EC 5.1.1.17). Catalysed by isopenicillin-N epimerase: BDL_4112.
  Tetracycline <=> Chlortetracycline. Tetracycline + FADH2 + Cl- + Oxygen + H+ <=> Chlortetracycline + FAD + 2 H2O (R11478, EC 1.14.19.49). Catalysed by tetracycline 7-halogenase / FADH2 O2-dependent halogenase: BDL_4306, BDL_5424.
  Uroporphyrinogen III <=> Precorrin 2. 2 S-Adenosyl-L-methionine + Uroporphyrinogen III <=> 2 S-Adenosyl-L-homocysteine + Precorrin 2 (R03194, EC 2.1.1.107). Catalysed by uroporphyrin-III C-methyltransferase: cobA (BDL_1076), cobA (BDL_4536); uroporphyrinogen III methyltransferase / synthase: BDL_1020.
  Anthranilate <=> Anthraniloyl-CoA. ATP + Anthranilate + CoA <=> AMP + Diphosphate + Anthraniloyl-CoA (R00982, EC 6.2.1.32). Catalysed by 2-aminobenzoate-CoA ligase: BDL_3707.
  Anthraniloyl-CoA <=> 2-Methylquinolin-4-ol. Anthraniloyl-CoA + 2 Malonyl-CoA <=> 2-Methylquinolin-4-ol + 3 CO2 + 3 CoA (R12049, EC 2.3.1.-). Catalysed by acyl carrier protein: BDL_2050, acpP (BDL_3002).
  Indoleglycerol phosphate <=> Indole. Indoleglycerol phosphate <=> Indole + D-Glyceraldehyde 3-phosphate (R02340, EC 4.2.1.20). Catalysed by tryptophan synthase alpha chain: trpA; tryptophan synthase beta chain: trpB.
  L-Methionine <=> S-Adenosyl-L-methionine. Orthophosphate + Diphosphate + S-Adenosyl-L-methionine <=> ATP + L-Methionine + H2O (R00177, EC 2.5.1.6). Catalysed by S-adenosylmethionine synthetase: metK (BDL_1779).
  (2-Aminobenzoyl)acetyl-CoA <=> (2-Aminobenzoyl)acetate. (2-Aminobenzoyl)acetyl-CoA + H2O <=> (2-Aminobenzoyl)acetate + CoA (R11542, EC 3.1.2.32). Catalysed by 2-aminobenzoylacetyl-CoA thioesterase: BDL_3711.
  L-4-Hydroxyphenylglycine + L-Arginine + L-Serine <=> Nocardicin G. 5 ATP + 3 L-4-Hydroxyphenylglycine + L-Arginine + L-Serine + H2O <=> 5 AMP + 5 Diphosphate + Nocardicin G + L-4-Hydroxyphenylglycyl-L-arginine (R10880). Catalysed by MbtH protein: BDL_246, BDL_310, mbtH (BDL_4559).
  Phosphoenolpyruvate <=> 3-Phosphonopyruvate (R00661, EC 5.4.2.9). Catalysed by phosphoenolpyruvate phosphomutase: aepX (BDL_3735), aepX (BDL_3837).
  3-Phosphonopyruvate <=> Phosphonoacetaldehyde. 3-Phosphonopyruvate <=> Phosphonoacetaldehyde + CO2 (R04053, EC 4.1.1.82). Catalysed by phosphonopyruvate decarboxylase: aepY (BDL_3734), aepY (BDL_3836).
  L-Serine <=> O-Acetyl-L-serine. L-Serine + Acetyl-CoA <=> O-Acetyl-L-serine + CoA (R00586, EC 2.3.1.30). Catalysed by serine O-acetyltransferase: cysE (BDL_3295), BDL_4646, BDL_5870.
  Prephenate <=> L-Arogenate. Oxaloacetate + L-Arogenate <=> L-Aspartate + Prephenate (R01731, EC 2.6.1.57). Catalysed by aromatic-amino-acid transaminase: BDL_3595, tyrB.
  L-Arogenate <=> L-Phenylalanine. L-Arogenate <=> L-Phenylalanine + H2O + CO2 (R00691, EC 4.2.1.51, 4.2.1.91). Catalysed by cyclohexadienyl dehydratase: pheC; chorismate mutase / prephenate dehydratase: pheA.
  3-Dehydroshikimate <=> 3,4-Dihydroxybenzoate. 3-Dehydroshikimate <=> 3,4-Dihydroxybenzoate + H2O (R01627, EC 4.2.1.118). Catalysed by 3-dehydroshikimate dehydratase: BDL_3571.
  L-Glutamate + L-Cysteine => gamma-L-Glutamyl-L-cysteine. ATP + L-Glutamate + L-Cysteine <=> ADP + Orthophosphate + gamma-L-Glutamyl-L-cysteine (R00894, EC 6.3.2.2). Catalysed by glutamate---cysteine ligase: gshA (BDL_1545), gshA (BDL_1845).
  L-Histidine => Hercynine. L-Histidine + 3 S-Adenosyl-L-methionine + H+ <=> Hercynine + 3 S-Adenosyl-L-homocysteine (R01169, EC 2.1.1.44). Catalysed by L-histidine Nalpha-methyltransferase: egtD (BDL_3948).
  trans,trans-Farnesyl diphosphate <=> di-trans,poly-cis-Undecaprenyl diphosphate. trans,trans-Farnesyl diphosphate + 8 Isopentenyl diphosphate <=> di-trans,poly-cis-Undecaprenyl diphosphate + 8 Diphosphate (R06447, EC 2.5.1.31). Catalysed by undecaprenyl diphosphate synthase: uppS (BDL_3392).
  trans,trans-Farnesyl diphosphate <=> all-trans-Octaprenyl diphosphate. trans,trans-Farnesyl diphosphate + 5 Isopentenyl diphosphate <=> all-trans-Octaprenyl diphosphate + 5 Diphosphate (R09248, EC 2.5.1.90). Catalysed by octaprenyl-diphosphate synthase: BDL_2433.
  S-Farnesyl protein <=> Protein C-terminal S-farnesyl-L-cysteine. S-Farnesyl protein + H2O <=> Protein C-terminal S-farnesyl-L-cysteine + Peptide (R09845, EC 3.4.24.84). Catalysed by STE24 endopeptidase: BDL_2954.
  Acyl-carrier protein + Malonyl-CoA <=> Malonyl-[acyl-carrier protein]. Malonyl-CoA + Acyl-carrier protein <=> CoA + Malonyl-[acyl-carrier protein] (R01626, EC 2.3.1.39). Catalysed by [acyl-carrier-protein] S-malonyltransferase: fabD (BDL_3000), mdcH (BDL_681).
  Acetyl-CoA <=> Malonyl-CoA. ATP + Acetyl-CoA + HCO3- <=> ADP + Orthophosphate + Malonyl-CoA (R00742, EC 6.4.1.2). Catalysed by acetyl-CoA carboxylase, biotin carboxylase subunit: accC (BDL_2456), accC (BDL_6087); acetyl-CoA carboxylase carboxyl transferase subunit alpha: accA (BDL_3302); acetyl-CoA carboxylase carboxyl transferase subunit beta: accD (BDL_5049); acetyl-CoA carboxylase biotin carboxyl carrier protein: accB (BDL_2457), BDL_6088.
  Acetaldehyde <=> Acetate. Acetaldehyde + NAD+ + H2O <=> Acetate + NADH + H+ (R00710, EC 1.2.1.3). Catalysed by aldehyde dehydrogenase (NAD+): BDL_1016, BDL_98.
  Acetate <=> Acetyl-CoA. ATP + Acetate + CoA <=> AMP + Diphosphate + Acetyl-CoA (R00235, EC 6.2.1.1). Catalysed by acetyl-CoA synthetase: acs (BDL_3615), BDL_3845, BDL_634.
  Propanoyl-CoA + Acetyl-CoA <=> 2-Methylacetoacetyl-CoA. Propanoyl-CoA + Acetyl-CoA <=> CoA + 2-Methylacetoacetyl-CoA (R00927, EC 2.3.1.16). Catalysed by acetyl-CoA acyltransferase: BDL_3504, BDL_1354.
  cis-beta-D-Glucosyl-2-hydroxycinnamate <=> cis-2-Hydroxycinnamate. cis-beta-D-Glucosyl-2-hydroxycinnamate + H2O <=> cis-2-Hydroxycinnamate + D-Glucose (R04998, EC 3.2.1.21). Catalysed by beta-glucosidase: BDL_5009.
  Acetaldehyde <=> Acetate. Acetaldehyde + NADP+ + H2O <=> Acetate + NADPH + H+ (R00711, EC 1.2.1.-). Catalysed by aldehyde dehydrogenase: acoD (BDL_2009).
  Malonyl-CoA <=> Dodecanoyl-[acyl-carrier protein]. Malonyl-CoA + Acetyl-CoA <=> Dodecanoyl-[acyl-carrier protein] (R11671). Catalysed by 3-oxoacyl-[acyl-carrier protein] reductase: BDL_1017, fabG (BDL_3001), BDL_3997, BDL_4154, BDL_4546, BDL_862; enoyl-[acyl-carrier protein] reductase I: fabI (BDL_3339), BDL_3957; [acyl-carrier-protein] S-malonyltransferase: fabD, mdcH.
  Phosphoenolpyruvate + Glycerone <=> Pyruvate + Glycerone phosphate (R01012, EC 2.7.1.121). Catalysed by phosphoenolpyruvate---glycerone phosphotransferase subunit DhaK: BDL_6155.
  Pyruvate <=> Phosphoenolpyruvate. ATP + Pyruvate + H2O <=> AMP + Phosphoenolpyruvate + Orthophosphate (R00199, EC 2.7.9.2). Catalysed by pyruvate, water dikinase: ppsA (BDL_3408).
  Pyruvate <=> Phosphoenolpyruvate. ATP + Pyruvate <=> ADP + Phosphoenolpyruvate (R00200, EC 2.7.1.40). Catalysed by pyruvate kinase: pyk (BDL_1230), pyk (BDL_6016).
  Pyruvate <=> Acetyl-CoA. Pyruvate + CoA + NAD+ <=> Acetyl-CoA + CO2 + NADH + H+ (R00209, EC 1.2.1.104). Catalysed by pyruvate dehydrogenase E1 component: aceE (BDL_3189), aceE (BDL_5065); dihydrolipoyl dehydrogenase: lpdA; pyruvate dehydrogenase E2 component (dihydrolipoyllysine-residue acetyltransferase): aceF (BDL_3190).
  Oxaloacetate <=> Phosphoenolpyruvate. GTP + Oxaloacetate <=> GDP + Phosphoenolpyruvate + CO2 (R00431, EC 4.1.1.32). Catalysed by phosphoenolpyruvate carboxykinase (GTP): BDL_693.
  Oxaloacetate <=> Phosphoenolpyruvate. ITP + Oxaloacetate <=> IDP + Phosphoenolpyruvate + CO2 (R00726, EC 4.1.1.32). Catalysed by phosphoenolpyruvate carboxykinase (GTP): BDL_693.
  4-Coumarate <=> 4-Hydroxystyrene. 4-Coumarate <=> 4-Hydroxystyrene + CO2 (R02952, EC 4.1.1.102). Catalysed by flavin prenyltransferase: BDL_2334.
  Feruloyl-CoA <=> 4-Hydroxy-3-methoxyphenyl-beta-hydroxypropanoyl-CoA. Feruloyl-CoA + H2O <=> 4-Hydroxy-3-methoxyphenyl-beta-hydroxypropanoyl-CoA (R05772, EC 4.1.2.61). Catalysed by feruloyl-CoA hydratase/lyase: BDL_4061.
  4-Hydroxy-3-methoxyphenyl-beta-hydroxypropanoyl-CoA <=> 4-Hydroxy-3-methoxy-benzaldehyde. 4-Hydroxy-3-methoxyphenyl-beta-hydroxypropanoyl-CoA <=> 4-Hydroxy-3-methoxy-benzaldehyde + Acetyl-CoA (R05773, EC 4.1.2.61). Catalysed by feruloyl-CoA hydratase/lyase: BDL_4061.
  Sinapyl alcohol <=> Syringyl lignin (R03919, EC 1.11.1.21). Catalysed by catalase-peroxidase: katG (BDL_2579).
  L-Tyrosine <=> 3,4-Dihydroxy-L-phenylalanine. L-Tyrosine + Oxygen <=> 3,4-Dihydroxy-L-phenylalanine + H2O (R00731, EC 1.14.18.1). Catalysed by tyrosinase: melO (BDL_5087).
  L-Tyrosine <=> 3-(4-Hydroxyphenyl)pyruvate. L-Tyrosine + 2-Oxoglutarate <=> 3-(4-Hydroxyphenyl)pyruvate + L-Glutamate (R00734, EC 2.6.1.57, 2.6.1.9). Catalysed by histidinol-phosphate aminotransferase: hisC, BDL_244, BDL_3996; aromatic-amino-acid transaminase: BDL_3595, tyrB.
  Tyramine <=> Dopamine. Tyramine + Oxygen + NADH + H+ <=> Dopamine + NAD+ + H2O (R02383, EC 1.14.18.1). Catalysed by tyrosinase: melO.
  Coniferyl alcohol <=> Guaiacyl lignin (R02596, EC 1.11.1.21). Catalysed by catalase-peroxidase: katG.
  4-Coumaryl alcohol <=> p-Hydroxyphenyl lignin (R04007, EC 1.11.1.21). Catalysed by catalase-peroxidase: katG.
  Dimethylallyl diphosphate <=> tRNA containing 6-isopentenyladenosine. Dimethylallyl diphosphate + tRNA adenine <=> Diphosphate + tRNA containing 6-isopentenyladenosine (R01122, EC 2.5.1.75). Catalysed by tRNA dimethylallyltransferase: miaA (BDL_2629).
  Dimethylallyl diphosphate <=> 1-Hydroxy-2-methyl-2-butenyl 4-diphosphate. Dimethylallyl diphosphate + 2 Oxidized ferredoxin + H2O <=> 1-Hydroxy-2-methyl-2-butenyl 4-diphosphate + 2 Reduced ferredoxin + 2 H+ (R08210, EC 1.17.7.4). Catalysed by 4-hydroxy-3-methylbut-2-en-1-yl diphosphate reductase: ispH.
  Menaquinone <=> Menaquinol. Menaquinone + H+ + NADH <=> Menaquinol + NAD+ (R02964, EC 1.6.5.2). Catalysed by NAD(P)H dehydrogenase (quinone): BDL_6079; NAD(P)H dehydrogenase (quinone): BDL_2141, wrbA (BDL_501).
  Phenazine-1-carboxylate <=> 1-Hydroxyphenazine. Phenazine-1-carboxylate + NADH + Oxygen + H+ <=> 1-Hydroxyphenazine + NAD+ + CO2 + H2O (R11578, EC 1.14.13.218). Catalysed by 5-methylphenazine-1-carboxylate 1-monooxygenase: BDL_5573.
  Isochorismate <=> Salicylate. Isochorismate <=> Salicylate + Pyruvate (R06602, EC 4.2.99.21). Catalysed by isochorismate pyruvate lyase: pchB (BDL_3811).
  Phylloquinol <=> Phylloquinone. Phylloquinone + NADH + H+ <=> Phylloquinol + NAD+ (R03816, EC 1.6.5.2). Catalysed by NAD(P)H dehydrogenase (quinone): BDL_6079; NAD(P)H dehydrogenase (quinone): BDL_2141, wrbA.
  L-Valine <=> 3-Methyl-2-oxobutanoic acid. L-Valine + Pyruvate <=> 3-Methyl-2-oxobutanoic acid + L-Alanine (R01215, EC 2.6.1.66). Catalysed by alanine-synthesizing transaminase: BDL_24.
  2-Oxoglutarate <=> Succinyl-CoA. 2-Oxoglutarate + CoA + NAD+ <=> Succinyl-CoA + CO2 + NADH + H+ (R08549, EC 1.2.1.105). Catalysed by 2-oxoglutarate dehydrogenase E1 component: sucA (BDL_442); dihydrolipoyl dehydrogenase: lpdA; 2-oxoglutarate dehydrogenase E2 component (dihydrolipoamide succinyltransferase): sucB (BDL_441).
  L-Glutamate <=> 2-Oxoglutarate. 2 L-Glutamate + NADP+ <=> L-Glutamine + 2-Oxoglutarate + NADPH + H+ (R00114, EC 1.4.1.13). Catalysed by glutamate synthase (NADPH) large chain: BDL_2238; glutamate synthase (NADPH) small chain: gltD (BDL_2239).
  L-Glutamate <=> L-Glutamyl 5-phosphate. ATP + L-Glutamate <=> ADP + L-Glutamyl 5-phosphate (R00239, EC 2.7.2.11). Catalysed by glutamate 5-kinase: proB (BDL_2437).
  L-Glutamate <=> N-Acetyl-L-glutamate. Acetyl-CoA + L-Glutamate <=> CoA + N-Acetyl-L-glutamate (R00259, EC 2.3.1.1). Catalysed by glutamate N-acetyltransferase / amino-acid N-acetyltransferase: argJ (BDL_2406); amino-acid N-acetyltransferase: argA (BDL_3164).
  N-Acetyl-L-glutamate <=> N-Acetyl-L-glutamate 5-phosphate. ATP + N-Acetyl-L-glutamate <=> ADP + N-Acetyl-L-glutamate 5-phosphate (R02649, EC 2.7.2.8). Catalysed by acetylglutamate kinase: argB (BDL_1792).
  L-Glutamate + L-Aspartate 4-semialdehyde <=> 2-Oxoglutarate + L-2,4-Diaminobutanoate (R06977, EC 2.6.1.76). Catalysed by diaminobutyrate-2-oxoglutarate transaminase: BDL_1504, BDL_4988.
  Uroporphyrinogen I <=> Coproporphyrinogen I. Uroporphyrinogen I <=> Coproporphyrinogen I + 4 CO2 (R04972, EC 4.1.1.37). Catalysed by uroporphyrinogen decarboxylase: hemE.
  Coproporphyrinogen III <=> Coproporphyrin III. Coproporphyrinogen III + 3 Oxygen <=> Coproporphyrin III + 3 Hydrogen peroxide (R04178, EC 1.3.3.15). Catalysed by protoporphyrinogen/coproporphyrinogen III oxidase: BDL_4572.
  Protoporphyrin <=> Magnesium protoporphyrin. ATP + Protoporphyrin + Magnesium cation + H2O <=> ADP + Orthophosphate + Magnesium protoporphyrin + 2 H+ (R03877, EC 6.6.1.1). Catalysed by magnesium chelatase subunit I: BDL_291.
  Heme <=> Heme O. Heme + H2O + trans,trans-Farnesyl diphosphate <=> Heme O + Diphosphate (R07411, EC 2.5.1.141). Catalysed by heme o synthase: cyoE (BDL_1519).
  Heme O <=> Heme A. Heme O + H2O + 2 Acceptor <=> Heme A + 2 Reduced acceptor (R07412, EC 1.17.99.9). Catalysed by heme a synthase: BDL_1520.
  Heme <=> Biliverdin-IX-delta. Heme + 3 Reduced acceptor + 3 Oxygen <=> Biliverdin-IX-delta + CO + Fe2+ + 3 Acceptor + 3 H2O (R11816, EC 1.14.99.58). Catalysed by heme oxygenase (biliverdin-IX-beta and delta-forming): BDL_2093.
  3-Phospho-D-glycerate <=> 3-Phospho-D-glyceroyl phosphate. ATP + 3-Phospho-D-glycerate <=> ADP + 3-Phospho-D-glyceroyl phosphate (R01512, EC 2.7.2.3). Catalysed by phosphoglycerate kinase: BDL_1231.
  3-Phospho-D-glycerate <=> 3-Phosphonooxypyruvate. 3-Phospho-D-glycerate + NAD+ <=> 3-Phosphonooxypyruvate + NADH + H+ (R01513, EC 1.1.1.95). Catalysed by D-3-phosphoglycerate dehydrogenase / 2-oxoglutarate reductase: BDL_1830, BDL_771.
  L-Serine <=> Pyruvate. L-Serine <=> Pyruvate + Ammonia (R00220, EC 4.3.1.17, 4.3.1.19). Catalysed by L-serine dehydratase: BDL_2014, BDL_4677; threonine dehydratase: ilvA (BDL_1371), psdht (BDL_3447), ilvA (BDL_4573).
  L-Serine <=> O-Phospho-L-serine. O-Phospho-L-serine + H2O <=> L-Serine + Orthophosphate (R00582, EC 3.1.3.3). Catalysed by phosphoserine phosphatase: BDL_5960, serB (BDL_91).
  O-Phospho-L-serine <=> 3-Phosphonooxypyruvate. O-Phospho-L-serine + 2-Oxoglutarate <=> 3-Phosphonooxypyruvate + L-Glutamate (R04173, EC 2.6.1.52). Catalysed by phosphoserine aminotransferase: serC (BDL_2917), serC (BDL_3325).
  L-Cystathionine <=> L-Homocysteine. L-Cystathionine + H2O <=> L-Homocysteine + Ammonia + Pyruvate (R01286, EC 4.4.1.13). Catalysed by cysteine-S-conjugate beta-lyase: metC (BDL_90).
  L-Homocysteine <=> L-Methionine. 5-Methyltetrahydrofolate + L-Homocysteine <=> Tetrahydrofolate + L-Methionine (R00946, EC 2.1.1.13). Catalysed by 5-methyltetrahydrofolate--homocysteine methyltransferase: BDL_1596, metH (BDL_1597).
  2-(2'-Methylthio)ethylmalic acid <=> 3-(2'-Methylthio)ethylmalic acid (R08620, EC 4.2.1.170). Catalysed by 3-isopropylmalate/(R)-2-methylmalate dehydratase large subunit: leuC.
  2-Oxo-5-methylthiopentanoic acid <=> Homomethionine. 2-Oxo-5-methylthiopentanoic acid + L-Amino acid <=> Homomethionine + 2-Oxo acid (R08622, EC 2.6.1.-). Catalysed by branched-chain amino acid aminotransferase: ilvE.
  L-Homocysteine <=> L-Methionine. 5-Methyltetrahydropteroyltri-L-glutamate + L-Homocysteine <=> Tetrahydropteroyltri-L-glutamate + L-Methionine (R04405, EC 2.1.1.14). Catalysed by 5-methyltetrahydropteroyltriglutamate--homocysteine methyltransferase: metE (BDL_2890).
  D-Glycerate <=> 2-Phospho-D-glycerate. D-Glycerate + ATP <=> 2-Phospho-D-glycerate + ADP (R08572, EC 2.7.1.165). Catalysed by glycerate 2-kinase: BDL_3477, BDL_6015.
  2-Phospho-D-glycerate <=> Phosphoenolpyruvate. 2-Phospho-D-glycerate <=> Phosphoenolpyruvate + H2O (R00658, EC 4.2.1.11). Catalysed by enolase 1/2/3: eno (BDL_3219).
  2-Phospho-D-glycerate <=> 3-Phospho-D-glycerate (R01518, EC 5.4.2.11). Catalysed by 2,3-bisphosphoglycerate-dependent phosphoglycerate mutase: gpmA (BDL_1538); 2,3-bisphosphoglycerate-dependent phosphoglycerate mutase: BDL_2540.
  Ammonia <=> Carbamoyl phosphate. ATP + Ammonia + HCO3- <=> ADP + Carbamoyl phosphate + H2O (R00150, EC 2.7.2.2). Catalysed by carbamate kinase: arcC (BDL_267).
  Ammonia <=> L-Glutamine. L-Glutamine + H2O <=> L-Glutamate + Ammonia (R00256, EC 3.5.1.2, 6.3.5.5). Catalysed by glutaminase: glsA (BDL_3855); carbamoyl-phosphate synthase large subunit: carB; carbamoyl-phosphate synthase small subunit: carA.
  L-Proline <=> (S)-1-Pyrroline-5-carboxylate. L-Proline + NAD+ <=> (S)-1-Pyrroline-5-carboxylate + NADH + H+ (R01248, EC 1.5.1.2). Catalysed by pyrroline-5-carboxylate reductase: proC (BDL_2597).
  L-Proline <=> (S)-1-Pyrroline-5-carboxylate. L-Proline + NADP+ <=> (S)-1-Pyrroline-5-carboxylate + NADPH + H+ (R01251, EC 1.5.1.2). Catalysed by pyrroline-5-carboxylate reductase: proC.
  L-Proline <=> (S)-1-Pyrroline-5-carboxylate. L-Proline + Quinone <=> (S)-1-Pyrroline-5-carboxylate + Hydroquinone (R01253, EC 1.5.5.2). Catalysed by RHH-type transcriptional regulator, proline utilization regulon repressor / proline dehydrogenase / delta 1-pyrroline-5-carboxylate dehydrogenase: BDL_1990.
  ATP + Glycerol <=> ADP + sn-Glycerol 3-phosphate (R00847, EC 2.7.1.30). Catalysed by glycerol kinase: glpK (BDL_1317).
  Links 1-Acylglycerol and Glycerol. 1-Acylglycerol + H2O <=> Glycerol + Fatty acid (R01351, EC 3.1.1.23). Catalysed by acylglycerol lipase: BDL_2932.
  Links D-Glyceraldehyde and D-Glycerate. D-Glyceraldehyde + NAD+ + H2O <=> D-Glycerate + NADH + H+ (R01752, EC 1.2.1.3). Catalysed by aldehyde dehydrogenase (NAD+): BDL_1016, BDL_98.
  Links Triacylglycerol and 1,2-Diacyl-sn-glycerol. Triacylglycerol + H2O <=> 1,2-Diacyl-sn-glycerol + Fatty acid (R02250, EC 3.1.1.3). Catalysed by triacylglycerol lipase: lipA (BDL_5099), lip (BDL_5798).
  CDP-diacylglycerol <=> Phosphatidylserine. CDP-diacylglycerol + L-Serine <=> CMP + Phosphatidylserine (R01800, EC 2.7.8.8). Catalysed by CDP-diacylglycerol---serine O-phosphatidyltransferase: pssA (BDL_828).
  Phosphatidylserine <=> Phosphatidylethanolamine. Phosphatidylserine <=> Phosphatidylethanolamine + CO2 (R02055, EC 4.1.1.65). Catalysed by phosphatidylserine decarboxylase: BDL_5735, BDL_829.
  Phosphatidate <=> CDP-diacylglycerol. CTP + Phosphatidate <=> Diphosphate + CDP-diacylglycerol (R01799, EC 2.7.7.41). Catalysed by phosphatidate cytidylyltransferase: BDL_3393.
  Phosphatidate <=> 1-Acyl-sn-glycerol 3-phosphate. Phosphatidate + CoA <=> 1-Acyl-sn-glycerol 3-phosphate + Acyl-CoA (R02241, EC 2.3.1.51). Catalysed by 1-acyl-sn-glycerol-3-phosphate acyltransferase: BDL_1339, BDL_2758.
  Phosphatidylcholine <=> 1,2-Diacyl-sn-glycerol. Phosphatidylcholine + H2O <=> 1,2-Diacyl-sn-glycerol + Choline phosphate (R01312, EC 3.1.4.3). Catalysed by phospholipase C: BDL_1643, BDL_3086, BDL_4048, BDL_409, BDL_4612, BDL_5904.
  1,2-Diacyl-sn-glycerol <=> Phosphatidate. ATP + 1,2-Diacyl-sn-glycerol <=> ADP + Phosphatidate (R02240, EC 2.7.1.107). Catalysed by diacylglycerol kinase (ATP): BDL_839.
  Phosphatidylethanolamine <=> 1,2-Diacyl-sn-glycerol. Phosphatidylethanolamine + H2O <=> 1,2-Diacyl-sn-glycerol + Ethanolamine phosphate (R02052, EC 3.1.4.3). Catalysed by phospholipase C: BDL_1643, BDL_3086, BDL_4048, BDL_409, BDL_4612, BDL_5904.

This pathway is Biosynthesis of secondary metabolites - Burkholderia pseudomallei MSHR305.
KEGG pathway bpse01110
